Vitamin D in an organism or community that the file does not name
Subsystem of Mergem of Mus musculus translated to metanetx (mergem v1.1.0) (natJimenez/eukaryo_methods), a genome-scale metabolic model of an organism or community that the file does not name. It holds 4 reactions and 2 genes.
The model file names no subsystems; reactions are grouped by the subsystem or pathway that their identifiers have in BiGG, VMH, KEGG or MetaCyc, so a group may be only a fragment of its pathway.

1. 24R-Vitamin D-25-hydroxylase (D2)
   25-Hydroxyvitamin D2 + H+ + NADPH + Oxygen -> 24R,25-Dihyoxyvitamin D2 + H2O + NADP+  (mitochondrion)
   Genes: 100751280

2. 24R-Vitamin D-25-hydroxylase (D3), EC 1.14.13.126
   Calcidiol + H+ + NADPH + Oxygen -> (24R)-24,25-Dihydroxycalciol + H2O + NADP+  (mitochondrion)
   Genes: 100751280

3. 1-alpha-Vitamin D-25-hydroxylase (D2)
   25-Hydroxyvitamin D2 + H+ + NADPH + Oxygen -> 1-Alpha,25-Dihydroxyvitamin D2 + H2O + NADP+  (mitochondrion)
   Genes: 100760414

4. 1-alpha-Vitamin D-25-hydroxylase (D3)
   Calcidiol + H+ + NADPH + Oxygen -> Calcitriol + H2O + NADP+  (mitochondrion)
   Genes: 100760414

Genes: 100751280, 100760414